1316412.3 (emmamglass/PATHGENN): Methane metabolism
Organism: Streptococcus sp. HSISS3
5 reactions and 5 genes.
The model file names no subsystems; reactions are grouped by the subsystem or pathway that their identifiers have in BiGG, VMH, KEGG or MetaCyc, so a group may be only a fragment of its pathway.
The model names genes by KEGG entries, such as ssr:SALIVB_2030. These are probably homologs, not this organism's own genes.

reaction | equation | compartment | EC | gene rule | PMID
rxn31335_c: Fructose-Bisphosphate Aldolase, Putative | Glyceraldehyde3-phosphate + Glycerone-phosphate <-> D-fructose-1,6-bisphosphate | cytosol | 4.1.2.13 | ssr:SALIVB_2030 | -
rxn34257_c: Phosphofructokinase | ATP + D-fructose-6-phosphate <-> ADP + H+ + D-fructose-1,6-bisphosphate | cytosol | 2.7.1.11 | ssr:SALIVB_1192 | -
rxn15964_c: 5,10-methylenetetrahydromethanopterin:glycine hydroxymethyltransferase | H4MPT + L-Serine <-> 5,10-Methylenetetrahydromethanopterin + H2O + Glycine | cytosol | 2.1.2.-, 2.1.2.1 | stf:Ssal_00920 | -
rxn16235_c: (2S)-Lactyl-2-Diphospho-5'-Guanosine:7,8-Didemethyl-8-Hydroxy-5-Deazariboflavin Lactylphosphotransferase | 7,8-didemethyl-8-hydroxy-5-deazariboflavin + lactyl-(2)-diphospho-(5')-guanosine -> 10-[(2S,3S,4R)-5-{[(1S)-1-carboxylatoethyl phosphonato]oxy}-2,3,4-trihydroxypentyl]-8-hydroxy- 2,4-dioxo-2H,3H,4H,10H-pyrimido[4,5-b]quinolin-3-ide + H+ + GMP | cytosol | 2.7.8.28 | gah:GAH_01892 | -
rxn38706_c: S-FORMYLGLUTATHIONE-HYDROLASE-RXN | S-Formylglutathione + H2O <-> GSH + Formate + H+ | cytosol | 3.1.2.12 | pgi:PG_0425 | -

Genes: ssr:SALIVB_2030, stf:Ssal_00920, gah:GAH_01892, pgi:PG_0425, ssr:SALIVB_1192